Pyrimidine metabolism in Streptococcus pneumoniae (strain Hungary19A-6)
Subsystem of Path2Models BMID000000140429, a genome-scale metabolic model of Streptococcus pneumoniae (strain Hungary19A-6). It holds 67 reactions and 74 genes.
The model assigns no subsystems; reactions are grouped by the KEGG pathway of their KEGG reaction, so a group may be only a fragment of its pathway. Arrows are two-way because the pipeline did not curate directions.

reaction | equation | compartment | EC | gene rule | PMID
MNXR56029_i: ATP:UMP phosphotransferase | UDP + ADP <=> ATP + UMP(2-) | intracellular | 2.7.4.14, 2.7.4.22, 2.7.4.25, 2.7.4.4 | SPH_1048 or SPH_1716 or MetaCyc_GHY0_1029_MONOMER or MetaCyc_GHY0_1685_MONOMER | -
MNXR56037_i: UMP:diphosphate phospho-alpha-D-ribosyltransferase | uracil + 5-phosphoribosyl diphosphate <=> diphosphate(3-) + UMP(2-) | intracellular | 2.4.2.9 | SPH_0847 or SPH_1394 or MetaCyc_GHY0_827_MONOMER or MetaCyc_GHY0_1366_MONOMER | -
MNXR55810_i: Orotidine-5'-phosphate:diphosphate phospho-alpha-D-ribosyl-transferase | orotate + 5-phosphoribosyl diphosphate <=> diphosphate(3-) + orotidine 5'-phosphate(3-) | intracellular | 2.4.2.10 | SPH_0786 or MetaCyc_GHY0_770_MONOMER | -
MNXR3967_i: orotidine-5'-phosphate carboxy-lyase (UMP-forming) | H(+) + orotidine 5'-phosphate(3-) <=> CO(2) + UMP(2-) | intracellular | 4.1.1.23 | SPH_0785 or MetaCyc_GHY0_769_MONOMER or MetaCyc_GHY0_2152_MONOMER | -
MNXR5306_i: ATP:uridine 5'-phosphotransferase | H(+) + ADP + UMP(2-) <=> uridine + ATP | intracellular | 2.7.1.48 | SPH_1326 or MetaCyc_GHY0_318_MONOMER or MetaCyc_GHY0_1300_MONOMER | -
MNXR59210_i: UTP:uridine 5'-phosphotransferase | 2 H(+) + UDP + UMP(2-) <=> UTP (3-) + uridine | intracellular | 2.7.1.48 | SPH_1326 | -
MNXR56043_i: GTP:uridine 5'-phosphotransferase | H(+) + uridine + GTP <=> H(+) + GDP(2-) + UMP(2-) | intracellular | 2.7.1.48 | SPH_1326 or MetaCyc_GHY0_318_MONOMER or MetaCyc_GHY0_1300_MONOMER | -
MNXR55181_i: GTP:cytidine 5'-phosphotransferase | H(+) + cytidine + GTP <=> H(+) + GDP(2-) + CMP | intracellular | 2.7.1.-, 2.7.1.48 | SPH_1326 | -
MNXR56044_i: ITP:uridine 5'-phosphotransferase | 2 H(+) + UMP(2-) + IDP <=> uridine + ITP(3-) | intracellular | 2.7.1.48 | SPH_1326 | -
MNXR59209_i: ITP:cytidine 5'-phosphotransferase | 2 H(+) + CMP + IDP <=> cytidine + ITP(3-) | intracellular | 2.7.1.48 | SPH_1326 | -
MNXR1376_i: ATP:cytidine 5'-phosphotransferase | H(+) + CMP + ADP <=> ATP + cytidine | intracellular | 2.7.1.-, 2.7.1.48, 2.7.1.76 | SPH_1326 | -
MNXR59163_i: UTP:cytidine 5'-phosphotransferase | 2 H(+) + UDP + CMP <=> UTP (3-) + cytidine | intracellular | 2.7.1.48 | SPH_1326 | -
MNXR59265_i: dATP:cytidine 5'-phosphotransferase | H(+) + CMP + dADP <=> dATP + cytidine | intracellular | 2.7.1.48 | SPH_1326 | -
MNXR59318_i: dGTP:cytidine 5'-phosphotransferase | 2 H(+) + CMP + dGDP <=> cytidine + dGTP(3-) | intracellular | 2.7.1.48 | SPH_1326 | -
MNXR59319_i: dTTP:cytidine 5'-phosphotransferase | 2 H(+) + dTDP + CMP <=> cytidine + dTTP(3-) | intracellular | 2.7.1.48 | SPH_1326 | -
MNXR59359_i: dCTP:cytidine 5'-phosphotransferase | 2 H(+) + CMP + dCDP <=> cytidine + dCTP(3-) | intracellular | 2.7.1.48 | SPH_1326 | -
MNXR59360_i: dUTP:cytidine 5'-phosphotransferase | 2 H(+) + CMP + dUDP <=> cytidine + dUTP(3-) | intracellular | 2.7.1.48 | SPH_1326 | -
MNXR1374_i: Cytidine aminohydrolase | H(+) + H2O + cytidine <=> NH4(+) + uridine | intracellular | 3.5.4.5 | SPH_0943 or MetaCyc_GHY0_2218_MONOMER or MetaCyc_GHY0_923_MONOMER | -
MNXR1317_i: UTP:ammonia ligase (ADP-forming) | 2 H(+) + CTP(3-) + ADP + phosphate <=> UTP (3-) + NH4(+) + ATP | intracellular | 6.3.4.2 | SPH_0605 | -
MNXR1461_i: dCMP aminohydrolase | H(+) + H2O + dCMP(2-) <=> NH4(+) + dUMP | intracellular | 3.5.4.12, 3.5.4.14 | SPH_0846 or MetaCyc_GHY0_2218_MONOMER | -
MNXR1816_i: dUTP nucleotidohydrolase | H2O + dUTP(3-) <=> H(+) + diphosphate(3-) + dUMP | intracellular | 3.6.1.19, 3.6.1.23 | SPH_0122 or SPH_1996 or MetaCyc_GHY0_120_MONOMER | -
MNXR56041_i: ATP:dUMP phosphotransferase | dUDP + ADP <=> dUMP + ATP | intracellular | 2.7.4.14, 2.7.4.22, 2.7.4.25, 2.7.4.4, 2.7.4.9, 2.7.4.- | SPH_1043 | -
MNXR1812_i: ATP:deoxyuridine 5'-phosphotransferase | H(+) + dUMP + ADP <=> ATP + 2'-deoxyuridine | intracellular | 2.7.1.21, 2.7.1.76 | SPH_1121 or MetaCyc_GHY0_1102_MONOMER | -
MNXR1478_i: Deoxycytidine aminohydrolase | H(+) + H2O + 2'-deoxycytidine <=> NH4(+) + 2'-deoxyuridine | intracellular | 3.5.4.14, 3.5.4.5 | SPH_0943 | -
MNXR1813_i: deoxyuridine:orthophosphate 2-deoxy-D-ribosyltransferase | 2'-deoxyuridine + phosphate <=> uracil + 2-deoxy-alpha-D-ribose 1-phosphate(2-) | intracellular | 2.4.2.1, 2.4.2.2, 2.4.2.23, 2.4.2.4 | SPH_0929 or SPH_0934 or MetaCyc_GHY0_921_MONOMER | -
MNXR5093_i: thymidine:phosphate deoxy-alpha-D-ribosyltransferase | thymidine + phosphate <=> thymine + 2-deoxy-alpha-D-ribose 1-phosphate(2-) | intracellular | 2.4.2.2, 2.4.2.4 | MetaCyc_GHY0_921_MONOMER | -
MNXR1306_i: Cytosine aminohydrolase | H(+) + H2O + cytosine <=> NH4(+) + uracil | intracellular | 3.5.4.1 | - | -
MNXR1475_i: dCTP aminohydrolase | H(+) + H2O + dCTP(3-) <=> NH4(+) + dUTP(3-) | intracellular | 3.5.4.13, 3.5.4.14 | - | -
MNXR59355_i: dUTP:uridine 5'-phosphotransferase | 2 H(+) + dUDP + UMP(2-) <=> uridine + dUTP(3-) | intracellular | 2.7.1.48 | SPH_1326 | -
MNXR4651_i: 2'-Deoxyuridine 5'-triphosphate:oxydized-thioredoxin 2'-oxidoreductase | thioredoxin disulfide + H2O + dUTP(3-) <=> UTP (3-) + thioredoxin | intracellular | 1.17.4.2 | SPH_0317 | -
MNXR55892_i: 2'-Deoxyuridine 5'-diphosphate:oxidized-thioredoxin 2'-oxidoreductase | thioredoxin + UDP <=> thioredoxin disulfide + H2O + dUDP | intracellular | 1.17.4.1 | SPH_1300 or SPH_1301 or MetaCyc_GHY0_1274_MONOMER or MetaCyc_GHY0_1275_MONOMER | -
MNXR55763_i: ATP:dUDP phosphotransferase | H(+) + ATP + dUDP <=> dUTP(3-) + ADP | intracellular | 2.7.4.6 | SPH_2100 | -
MNXR5117_i: NADPH:oxidized-thioredoxin oxidoreductase | H(+) + thioredoxin disulfide + NADPH <=> thioredoxin + NADP(+) | intracellular | 1.6.4.5, 1.8.1.9 | SPH_1574 or SPH_1677 or MetaCyc_GHY0_1646_MONOMER or MetaCyc_GHY0_1545_MONOMER | -
MNXR4649_i: 2'-Deoxyuridine 5'-triphosphate:oxydized-thioredoxin 2'-oxidoreductase | thioredoxin + CTP(3-) <=> thioredoxin disulfide + H2O + dCTP(3-) | intracellular | 1.17.4.2 | SPH_0317 | -
MNXR59354_i: dCTP:uridine 5'-phosphotransferase | 2 H(+) + dCDP + UMP(2-) <=> uridine + dCTP(3-) | intracellular | 2.7.1.48 | SPH_1326 | -
MNXR55764_i: ATP:dCDP phosphotransferase | H(+) + ATP + dCDP <=> dCTP(3-) + ADP | intracellular | 2.7.4.6 | SPH_2100 or MetaCyc_GHY0_2065_MONOMER | -
MNXR14584_i: Deoxycytidine triphosphate:DNA deoxynucleotidyltransferase (DNA-directed) | diphosphate(3-) + DNA <=> dCTP(3-) + DNA | intracellular | 2.7.7.7 | SPH_0002 or SPH_0131 or SPH_0390 or SPH_0864 or SPH_0968 or SPH_1002 or SPH_1044 or SPH_1094 | -
MNXR14585_i: deoxythymidine triphosphate:DNA deoxynucleotidyltransferase (DNA-directed) | diphosphate(3-) + DNA <=> dTTP(3-) + DNA | intracellular | 2.7.7.7 | SPH_0002 or SPH_0131 or SPH_0390 or SPH_0864 or SPH_0968 or SPH_1002 or SPH_1044 or SPH_1094 | -
MNXR59320_i: dTTP:uridine 5'-phosphotransferase | 2 H(+) + dTDP + UMP(2-) <=> uridine + dTTP(3-) | intracellular | 2.7.1.48 | SPH_1326 | -
MNXR55761_i: ATP:dTDP phosphotransferase | H(+) + dTDP + ATP <=> dTTP(3-) + ADP | intracellular | 2.7.4.6 | SPH_2100 or MetaCyc_GHY0_2065_MONOMER | -
MNXR59266_i: dATP:uridine 5'-phosphotransferase | H(+) + dADP + UMP(2-) <=> dATP + uridine | intracellular | 2.7.1.48 | SPH_1326 | -
MNXR59295_i: dGTP:uridine 5'-phosphotransferase | 2 H(+) + dGDP + UMP(2-) <=> uridine + dGTP(3-) | intracellular | 2.7.1.48 | SPH_1326 | -
MNXR4548_i: Uridine:phosphate alpha-D-ribosyltransferase | uridine + phosphate <=> uracil + alpha-D-ribose 1-phosphate(2-) | intracellular | 2.4.2.2, 2.4.2.3 | MetaCyc_GHY0_921_MONOMER | -
MNXR4547_i: Cytidine:orthophosphate alpha-D-ribosyltransferase | cytidine + phosphate <=> alpha-D-ribose 1-phosphate(2-) + cytosine | intracellular | 2.4.2.2 | SPH_0941 | -
MNXR57736_i: Cytidine ribohydrolase | H2O + cytidine <=> beta-D-ribose + cytosine | intracellular | 3.2.2.1, 3.2.2.3, 3.2.2.8 | SPH_0941 | -
MNXR55890_i: 2'-Deoxycytidine diphosphate:oxidized-thioredoxin 2'-oxidoreductase | thioredoxin + CDP <=> thioredoxin disulfide + H2O + dCDP | intracellular | 1.17.4.1 | SPH_1300 or SPH_1301 | -
MNXR55188_i: ATP:dCMP phosphotransferase | dCDP + ADP <=> dCMP(2-) + ATP | intracellular | 2.7.4.14, 2.7.4.25, 2.7.4.- | SPH_1716 or MetaCyc_GHY0_1685_MONOMER | -
MNXR55753_i: dCDP nucleotidohydrolase | H2O + dCDP <=> H(+) + dCMP(2-) + phosphate | intracellular | 3.6.1.12, 3.6.1.15, 3.6.1.19, 3.6.1.6, 3.6.1.9 | SPH_1716 | -
MNXR59158_i: UTP:RNA uridylyltransferase | diphosphate(3-) + A 3'-phosphopolynucleotide <=> UTP (3-) + A 3'-phosphopolynucleotide | intracellular | 2.7.7.48, 2.7.7.52, 2.7.7.6 | SPH_0349 or SPH_0603 or SPH_1846 or SPH_2101 or SPH_2102 | -
MNXR59153_i: polyribonucleotide:phosphate uridylyltransferase | UDP + A 3'-phosphopolynucleotide <=> A 3'-phosphopolynucleotide + phosphate | intracellular | 2.7.7.8 | SPH_0686 | -
MNXR59157_i: CTP:RNA cytidylyltransferase (DNA-directed) | A 3'-phosphopolynucleotide + CTP(3-) <=> diphosphate(3-) + A 3'-phosphopolynucleotide | intracellular | 2.7.7.48, 2.7.7.6 | SPH_0349 or SPH_0603 or SPH_1846 or SPH_2101 or SPH_2102 | -
MNXR59155_i: polyribonucleotide:phosphate cytidylyltransferase | CDP + A 3'-phosphopolynucleotide <=> A 3'-phosphopolynucleotide + phosphate | intracellular | 2.7.7.8 | SPH_0686 | -
MNXR3903_i: Uridine triphosphate pyrophosphohydrolase | H(+) + diphosphate(3-) + UMP(2-) <=> UTP (3-) + H2O | intracellular | 3.1.3.31, 3.1.4.1, 3.6.1.19, 3.6.1.23, 3.6.1.8, 3.6.1.9 | SPH_1996 | -
MNXR55759_i: ATP:UDP phosphotransferase | H(+) + UDP + ATP <=> UTP (3-) + ADP | intracellular | 2.7.4.6 | SPH_2100 or MetaCyc_GHY0_2065_MONOMER | -
MNXR32700_i: UTP:L-glutamine amido-ligase (ADP-forming) | 2 H(+) + CTP(3-) + ADP + L-glutamate + phosphate <=> UTP (3-) + H2O + ATP + L-glutamine zwitterion | intracellular | 6.3.4.2 | SPH_0605 or MetaCyc_GHY0_595_MONOMER | -
MNXR33037_i: hydrogen-carbonate:L-glutamine amido-ligase (ADP-forming, carbamate-phosphorylating) | H2O + 2 ATP + L-glutamine zwitterion + bicarbonate <=> 2 H(+) + carbamoyl phosphate(2-) + 2 ADP + L-glutamate + phosphate | intracellular | 6.3.5.5 | SPH_1391 or SPH_1392 or MetaCyc_GHY0_971_MONOMER or MetaCyc_GHY0_1363_MONOMER or MetaCyc_GHY0_1364_MONOMER | -
MNXR856_i: carbamoyl-phosphate:L-aspartate carbamoyltransferase | H(+) + N-carbamoyl-L-aspartate(2-) + phosphate <=> carbamoyl phosphate(2-) + L-aspartate(1-) | intracellular | 2.1.3.2 | SPH_1393 or MetaCyc_GHY0_1365_MONOMER | -
MNXR5095_i: 5,10-Methylenetetrahydrofolate:dUMP C-methyltransferase | (6R)-5,10-methylenetetrahydrofolate + dUMP <=> dTMP + dihydrofolate(2-) | intracellular | 2.1.1.45 | SPH_0764 or MetaCyc_GHY0_749_MONOMER | -
MNXR55303_i: ATP:dTMP phosphotransferase | dTDP + ADP <=> dTMP + ATP | intracellular | 2.7.4.12, 2.7.4.9 | SPH_1043 or MetaCyc_GHY0_1024_MONOMER | -
MNXR5091_i: ATP:thymidine 5'-phosphotransferase | H(+) + dTMP + ADP <=> ATP + thymidine | intracellular | 2.7.1.21 | SPH_1121 or MetaCyc_GHY0_1102_MONOMER | -
MNXR9364_i: (S)-dihydroorotate:fumarate oxidoreductase | orotate + succinate(2-) <=> (S)-dihydroorotate + fumarate(2-) | intracellular | 1.3.98.1 | SPH_0863 or SPH_1065 or MetaCyc_GHY0_843_MONOMER or MetaCyc_GHY0_1046_MONOMER | -
MNXR1576_i: (S)-dihydroorotate amidohydrolase | H2O + (S)-dihydroorotate <=> H(+) + N-carbamoyl-L-aspartate(2-) | intracellular | 3.5.2.3 | SPH_1281 or MetaCyc_GHY0_1255_MONOMER | -
MNXR59294_i: (S)-dihydroorotate:quinone oxidoreductase | orotate + a quinol <=> a quinone + (S)-dihydroorotate | intracellular | 1.3.5.2 | SPH_0863 or SPH_1065 | -
MNXR5700_i: (S)-dihydroorotate:NAD+ oxidoreductase | H(+) + NADH(2-) + orotate <=> (S)-dihydroorotate + NAD(+) | intracellular | 1.3.1.14, 1.3.3.2, 1.3.99.11 | SPH_0863 or SPH_1065 or MetaCyc_GHY0_1045_MONOMER | -
MNXR55760_i: ATP:CDP phosphotransferase | H(+) + CDP + ATP <=> CTP(3-) + ADP | intracellular | 2.7.4.3, 2.7.4.6 | SPH_2100 or MetaCyc_GHY0_2065_MONOMER | -
MNXR55788_i: CTP phosphohydrolase | H2O + CTP(3-) <=> H(+) + CDP + phosphate | intracellular | 3.1.3.2, 3.1.3.8, 3.1.4.16, 3.1.4.37, 3.6.1.15, 3.6.1.28, 3.6.1.3, 3.6.1.5, 3.6.1.6, 3.6.1.9, 3.6.3.44, 3.6.4.1, 3.6.4.12, 3.6.4.13, 3.6.4.2, 3.6.4.8, 3.6.4.9 | - | -
MNXR55182_i: ATP:CMP phosphotransferase | CDP + ADP <=> ATP + CMP | intracellular | 2.7.4.14, 2.7.4.25, 2.7.4.3 | SPH_1716 or MetaCyc_GHY0_1685_MONOMER | -

Genes: SPH_1300, SPH_1301, MetaCyc_GHY0_1274_MONOMER, MetaCyc_GHY0_1275_MONOMER, SPH_1048, SPH_1716, MetaCyc_GHY0_1029_MONOMER, MetaCyc_GHY0_1685_MONOMER, SPH_1391, SPH_1392, MetaCyc_GHY0_971_MONOMER, MetaCyc_GHY0_1363_MONOMER, MetaCyc_GHY0_1364_MONOMER, SPH_1393, MetaCyc_GHY0_1365_MONOMER, SPH_1281, MetaCyc_GHY0_1255_MONOMER, SPH_0863, SPH_1065, MetaCyc_GHY0_843_MONOMER, MetaCyc_GHY0_1046_MONOMER, SPH_0786, MetaCyc_GHY0_770_MONOMER, SPH_0686, SPH_0349, SPH_0603, SPH_1846, SPH_2101, SPH_2102, SPH_2100, MetaCyc_GHY0_2065_MONOMER, SPH_0605, MetaCyc_GHY0_595_MONOMER, SPH_0847, SPH_1394, MetaCyc_GHY0_827_MONOMER, MetaCyc_GHY0_1366_MONOMER, SPH_1326, MetaCyc_GHY0_318_MONOMER, MetaCyc_GHY0_1300_MONOMER, SPH_0943, MetaCyc_GHY0_2218_MONOMER, MetaCyc_GHY0_923_MONOMER, SPH_0941, SPH_1574, SPH_1677, MetaCyc_GHY0_1646_MONOMER, MetaCyc_GHY0_1545_MONOMER, SPH_0317, SPH_0002, SPH_0131, SPH_0390, SPH_0864, SPH_0968, SPH_1002, SPH_1044, SPH_1094, SPH_0846, SPH_0122, SPH_1996, MetaCyc_GHY0_120_MONOMER, SPH_1043, SPH_1121, MetaCyc_GHY0_1102_MONOMER, SPH_0929, SPH_0934, MetaCyc_GHY0_921_MONOMER, SPH_0764, MetaCyc_GHY0_749_MONOMER, MetaCyc_GHY0_1024_MONOMER, SPH_0785, MetaCyc_GHY0_769_MONOMER, MetaCyc_GHY0_2152_MONOMER, MetaCyc_GHY0_1045_MONOMER